# Triacylglycerol Degradation TG(18:3(9Z,12Z,15Z)/20:1(11Z)/20:0) (SMP0013432, PW014296)

Organism: Arabidopsis thaliana
Category: Metabolite Pathway / Metabolic

## Reactions and transport
1. Water + TG(18:3(9Z,12Z,15Z)/20:1(11Z)/20:0) => Arachidic acid + DG(18:3(9Z,12Z,15Z)/20:1(11Z)/0:0) + Hydrogen Ion; enzyme: triacylglycerol lipase (SDP1); EC 3.1.1.3
2. Water + DG(18:3(9Z,12Z,15Z)/20:1(11Z)/0:0) => Alpha-Linolenic acid + Hydrogen Ion + MG(0:0/20:1(11Z)/0:0); enzyme: diglyceride lipase (?); EC 3.1.1.34/3.1.1.79
3. MG(0:0/20:1(11Z)/0:0) => MG(20:1(11Z)/0:0/0:0); spontaneous
4. Water + MG(20:1(11Z)/0:0/0:0) => Glycerol + Hydrogen Ion + 11Z-Eicosenoic acid; enzyme: acylhydrolase (DSEL); EC 3.1.1.23
5. Glycerol + Adenosine triphosphate <=> Adenosine diphosphate + Hydrogen Ion + Glycerol 3-phosphate; enzyme: glycerol kinase (NHO1); EC 2.7.1.30
6. Transport: Glycerol 3-phosphate [Cytosol] => Glycerol 3-phosphate [Mitochondrial Inner Membrane]; transporter: glycerol 3-phosphate transporter (?)
7. Glycerol 3-phosphate + an electron-transfer quinone => Glycerone phosphate + electron-transfer quinol; enzyme: glycerol-3-phosphate dehydrogenase (SDP6); EC 1.1.5.3

## Linked pathways
diacylglycerol and triacylglycerol biosynthesis via TG(18:3(9Z,12Z,15Z)/20:1(11Z)/20:0)

## Proteins
glycerol kinase (NHO1, Q9M8L4); acylhydrolase (DSEL, O49523); glycerol 3-phosphate transporter (?, Z0Z000); glycerol-3-phosphate dehydrogenase (SDP6, Q9SS48); diglyceride lipase (?, Z0Z000); triacylglycerol lipase (SDP1, Q9LZA6)

## Metabolites
11Z-Eicosenoic acid; Adenosine diphosphate; Adenosine triphosphate; Alpha-Linolenic acid; Arachidic acid; DG(18:3(9Z,12Z,15Z)/20:1(11Z)/0:0); Glycerol; Glycerol 3-phosphate; Glycerone phosphate; Hydrogen Ion; MG(0:0/20:1(11Z)/0:0); MG(20:1(11Z)/0:0/0:0); TG(18:3(9Z,12Z,15Z)/20:1(11Z)/20:0); Water; an electron-transfer quinone; electron-transfer quinol

## Description
In higher plants, the primary seed storage reserve is triacylglycerol rather than carbohydrates. Thus, triacylglycerol degradation is an important pathway from which plants obtain energy for growth. First, triacylglycerol lipase, an enzyme localized to the oil body (storage vacuole) membrane, catalyzes the conversion of a triglyceride into a 1,2-diglyceride. Second, the predicted enzyme diglyceride lipase (coloured orange in the image) is theorized to catalyze the conversion of a 1,2-diglyceride iinto a 2-acylglycerol. Third, a 2-acylglycerol is spontaneously converted into a 1-monoglyceride. Fourth, acylhydrolase catalyzes the conversion of a 1-monoglyceride into glycerol. Fifth, glycerol kinase catalyzes the conversion of glycerol into glycerol 3-phosphate. Sixth, glycerol-3-phosphate dehydrogenase (coloured dark green in the image), localized to the mitochondrial inner membrane, catalyzes the conversion of glycerol 3-phosphate into glycerone phosphate.

## References
PMID 22303259, PMID 21477884, PMID 14756771, PMID 12586344, PMID 11130712, PMID 27862469, PMID 11130713